Starch and sucrose metabolism in Haloferax volcanii (strain ATCC 29605 / DSM 3757 / JCM 8879 / NBRC 14742 / NCIMB 2012 / VKM B-1768 / DS2)
Subsystem of Path2Models BMID000000140545, a genome-scale metabolic model of Haloferax volcanii (strain ATCC 29605 / DSM 3757 / JCM 8879 / NBRC 14742 / NCIMB 2012 / VKM B-1768 / DS2). It holds 12 reactions and 14 genes.
The model assigns no subsystems; reactions are grouped by the KEGG pathway of their KEGG reaction, so a group may be only a fragment of its pathway. Arrows are two-way because the pipeline did not curate directions.

- beta-D-fructofuranose 6-phosphate(2-) <-> alpha-D-glucose 6-phosphate(2-) in the intracellular. alpha-D-Glucose 6-phosphate ketol-isomerase (EC 5.3.1.9), encoded by HVO_RS14135 or MetaCyc_GCOK_1966_MONOMER.
- alpha-D-glucose 6-phosphate(2-) <-> alpha-D-glucose 1-phosphate(2-) in the intracellular. alpha-D-Glucose 1-phosphate 1,6-phosphomutase (EC 5.4.2.10, 5.4.2.2, 5.4.2.5, 5.4.2.6, 5.4.2.8), encoded by glmM or MetaCyc_GCOK_3622_MONOMER or MetaCyc_GCOK_203_MONOMER.
- H(+) + diphosphate(3-) + UDP-D-glucose(2-) <-> H(+) + UTP (3-) + alpha-D-glucose 1-phosphate(2-) in the intracellular. UTP:alpha-D-glucose-1-phosphate uridylyltransferase (EC 2.7.7.9), encoded by MetaCyc_GCOK_1530_MONOMER.
- H(+) + alpha-D-glucose 6-phosphate(2-) + ADP <-> ATP + alpha-D-glucose in the intracellular. ATP:alpha-D-glucose 6-phosphotransferase (EC 2.7.1.1, 2.7.1.2), encoded by HVO_RS06645.
- H2O + D-glucoside <-> a primary alcohol + alpha-D-glucose in the intracellular. D-Glucoside glucohydrolase (EC 3.2.1.21), encoded by HVO_RS14735 or HVO_RS14740.
- maltose + H2O <-> 2 alpha-D-glucose in the intracellular. maltose glucohydrolase (EC 3.2.1.20), encoded by malQ.
- H2O + alpha-D-glucose 6-phosphate(2-) <-> phosphate + alpha-D-glucose in the intracellular. alpha-D-Glucose 6-phosphate phosphohydrolase (EC 3.1.3.9), encoded by HVO_RS06645.
- H2O + UDP-D-glucose(2-) + 2 NAD(+) <-> 3 H(+) + 2 NADH(2-) + UDP-alpha-D-glucuronate(3-) in the intracellular. UDP-glucose:NAD+ 6-oxidoreductase (EC 1.1.1.22), encoded by aglM or MetaCyc_GCOK_1534_MONOMER.
- maltose <-> D-glucopyranose + linear maltodextrin in the intracellular. 1,4-alpha-D-Glucan:1,4-alpha-D-glucan 4-alpha-D-glycosyltransferase (EC 2.4.1.25), encoded by malQ.
- H2O + Cellulose <-> beta-D-glucose + Cellulose in the intracellular. 1,4-beta-D-Glucan glucohydrolase (EC 3.2.1.21), encoded by HVO_RS14735 or HVO_RS14740.
- H2O + cellobiose <-> 2 beta-D-glucose in the intracellular. cellobiose glucohydrolase (EC 3.2.1.21), encoded by HVO_RS14735 or HVO_RS14740.
- H2O + Cellulose <-> cellobiose + Cellulose in the intracellular. 1,4-(1,3;1,4)-beta-D-Glucan 4-glucanohydrolase (EC 3.2.1.4, 3.2.1.91), encoded by HVO_RS08665 or HVO_RS18035.

Genes: HVO_RS14135, MetaCyc_GCOK_1966_MONOMER, glmM, MetaCyc_GCOK_3622_MONOMER, MetaCyc_GCOK_203_MONOMER, HVO_RS06645, aglM, MetaCyc_GCOK_1534_MONOMER, HVO_RS14735, HVO_RS14740, HVO_RS08665, HVO_RS18035, malQ, MetaCyc_GCOK_1530_MONOMER